AGORA2 Enterococcus faecalis 599951: Fructose and mannose metabolism
Organism: Enterococcus faecalis 599951
11 reactions and 9 genes.

1. D-Fructose 1-Phosphate D-Glyceraldehyde-3-Phosphate-Lyase (FBA2), EC 4.1.2.13
   D-Fructose 1-phosphate <=> Dihydroxyacetone phosphate + D-Glyceraldehyde  (cytosol)
   Genes: WM3_RS12290

2. Rhamnulose-1-phosphate aldolase (RMPA), EC 4.1.2.19
   L-Rhamnulose 1-phosphate <=> Dihydroxyacetone phosphate + (S)-lactaldehyde  (cytosol)
   Genes: WM3_RS06235

3. Hexokinase (D-Mannose:ATP) (HEX4), EC 2.7.1.1, 2.7.1.7
   ATP + D-Mannose => ADP + H+ + D-Mannose 6-phosphate  (cytosol)

4. Mannose-6-Phosphate Isomerase (MAN6PI), EC 5.3.1.8
   D-Mannose 6-phosphate <=> D-Fructose 6-phosphate  (cytosol)
   Genes: WM3_RS18285

5. mannitol-1-phosphate 5-dehydrogenase (M1PD), EC 1.1.1.17
   D-Mannitol 1-phosphate + NAD+ <=> D-Fructose 6-phosphate + H+ + NADH  (cytosol)
   Genes: WM3_RS06130

6. sorbitol-6-phosphate dehydrogenase (SBTPD), EC 1.1.1.140
   NAD+ + D-Sorbitol 6-phosphate <=> D-Fructose 6-phosphate + H+ + NADH  (cytosol)
   Genes: WM3_RS04170

7. Phosphomannomutase (PMANM), EC 5.4.2.8
   D-Mannose 1-phosphate <=> D-Mannose 6-phosphate  (cytosol)
   Genes: WM3_RS17735

8. L-rhamnose isomerase (RMI), EC 5.3.1.14
   L-Rhamnose <=> L-Rhamnulose  (cytosol)
   Genes: WM3_RS06230

9. rhamnulokinase (RMK), EC 2.7.1.5
   ATP + L-Rhamnulose => ADP + H+ + L-Rhamnulose 1-phosphate  (cytosol)
   Genes: WM3_RS06225

10. xylose isomerase (XYLI2), EC 5.3.1.5
   D-glucose <=> D-Fructose  (cytosol)
   Genes: WM3_RS08780

11. Hexokinase (D-Fructose:ATP) (HEX7), EC 2.7.1.1, 2.7.1.4
   ATP + D-Fructose => ADP + D-Fructose 6-phosphate + H+  (cytosol)

Genes: WM3_RS12290, WM3_RS06130, WM3_RS18285, WM3_RS17735, WM3_RS06230, WM3_RS06225, WM3_RS06235, WM3_RS04170, WM3_RS08780